One subsystem of Tepidimicrobiaceae_MAG_09_testmultiplegenomes (TheMEMOLab/SalmonMicrobialGenomeAtlas_SMGA), a genome-scale metabolic model of an organism or community that the file does not name: 3 reactions and 2 genes.

reaction | equation | compartment | EC | gene rule | PMID
Dimethylallyltranstransferase | Dimethylallyl diphosphate + Isopentenyl diphosphate → Geranyl diphosphate + Diphosphate | cytosol | 2.5.1.1 | - | -
Geranyltranstransferase | Geranyl diphosphate + Isopentenyl diphosphate → Farnesyl diphosphate + Diphosphate | cytosol | 2.5.1.10 | Tepidimicrobiaceae_MAG_09__testmultiplegenomes.RAST.CDS.1743 | -
Farnesyltranstransferase (Trans, Trans, Cis-Geranylgeranyl Diphosphate-Generating) | Farnesyl diphosphate + Isopentenyl diphosphate → Diphosphate + trans,trans,cis-Geranylgeranyl diphosphate | cytosol | 2.5.1.- | Tepidimicrobiaceae_MAG_09__testmultiplegenomes.RAST.CDS.368 | -

Genes: Tepidimicrobiaceae_MAG_09__testmultiplegenomes.RAST.CDS.368, Tepidimicrobiaceae_MAG_09__testmultiplegenomes.RAST.CDS.1743

Subsystem: Cholesterol metabolism